Homologous recombination - Dechloromonas sp. TW-R-39-2
KEGG pathway dech03440
Organism: Dechloromonas sp. TW-R-39-2 (Prokaryotes > Bacteria > Betaproteobacteria > Dechloromonas)
Projected from a reference pathway through KEGG orthologs, so not all of it need apply to this organism.
Class: Genetic Information Processing > Replication and repair

[Genes]
  recJ (GBK02_08435): single-stranded-DNA-specific exonuclease RecJ [K07462; EC 3.1.-.-]
  ssb (GBK02_04305): single-stranded DNA-binding protein [K03111]
  recO (GBK02_10170): DNA repair protein RecO [K03584]
  recR (GBK02_14045): recombination protein RecR [K06187]
  recA (GBK02_01565): recombinase RecA [K03553]
  polA (GBK02_02535): DNA polymerase I [K02335; EC 2.7.7.7]
  ruvA (GBK02_01185): Holliday junction branch migration protein RuvA [K03550]
  ruvB (GBK02_01175): Holliday junction branch migration DNA helicase RuvB [K03551; EC 5.6.2.4]
  ruvC (GBK02_01190): crossover junction endodeoxyribonuclease RuvC [K01159; EC 3.1.21.10]
  recG (GBK02_04020): ATP-dependent DNA helicase RecG [K03655; EC 5.6.2.4]
  dnaE (GBK02_04830): DNA polymerase III subunit alpha [K02337; EC 2.7.7.7]
  GBK02_01830: DNA polymerase III subunit beta [K02338; EC 2.7.7.7]
  GBK02_14055: DNA polymerase III subunit gamma/tau [K02343; EC 2.7.7.7]
  GBK02_04735: DNA polymerase III subunit delta [K02340; EC 2.7.7.7]
  holB (GBK02_10615): DNA polymerase III subunit delta' [K02341; EC 2.7.7.7]
  GBK02_08620: DNA polymerase III subunit epsilon [K02342; EC 2.7.7.7]
  GBK02_08635: hypothetical protein [K02342; EC 2.7.7.7]
  dnaQ (GBK02_09395): DNA polymerase III subunit epsilon [K02342; EC 2.7.7.7]
  GBK02_10855: hypothetical protein [K02342; EC 2.7.7.7]
  GBK02_06770: DNA polymerase III subunit chi [K02339; EC 2.7.7.7]
  GBK02_01955: primosomal protein N' [K04066; EC 5.6.2.4]
  priB (GBK02_12670): primosomal replication protein N [K02686]
